Organism: Drosophila melanogaster
Category: Metabolic

Description:
A triglyceride (TG, triacylglycerol, TAG, or triacylglyceride) is an ester derived from glycerol and three fatty acids. Triglycerides are the main constituents of body fat in humans and other animals, as well as vegetable fat (Wikipedia). De novo biosynthesis of triglycerides is also known as the phosphatidic acid pathway. All membrane-localized enzymes are coloured dark green in the image. First, dihydroxyacetone phosphate (or glycerone phosphate) from glycolysis is used by the cytoplasmic enzyme glycerol-3-phosphate dehydrogenase [NAD(+)] to synthesize sn-glycerol 3-phosphate. Second, the mitochondrial outer membrane enzyme glycerol-3-phosphate acyltransferase esterifies an acyl-group to the sn-1 position of sn-glycerol 3-phosphate to form 1-acyl-sn-glycerol 3-phosphate (lysophosphatidic acid or LPA). The next three steps are localized to the endoplasmic reticulum membrane. The enzyme 1-acyl-sn-glycerol-3-phosphate acyltransferase converts LPA into phosphatidic acid (1,2-diacyl-sn-glycerol 3-phosphate) by esterifying an acyl-group to the sn-2 position of the glycerol backbone. Next, phosphatidate phosphatase catalyzes the conversion of phosphatidic acid into diacylglycerol. Last, the enzyme diacylglycerol O-acyltransferase synthesizes triacylglycerol from diacylglycerol and a fatty acyl-CoA.

Steps:
1. NADH + Dihydroxyacetone phosphate + Hydrogen Ion => NAD + Glycerol 3-phosphate; enzyme: Glycerol-3-phosphate dehydrogenase [NAD(+)], cytoplasmic (Gpdh)
2. Myristoleoyl-CoA + Glycerol 3-phosphate => Coenzyme A + LPA(14:1(9Z)/0:0); enzyme: BcDNA.GH07066 (mino)
3. Transport: LPA(14:1(9Z)/0:0) [Mitochondrial Outer Membrane] => LPA(14:1(9Z)/0:0) [Endoplasmic Reticulum Membrane]
4. LPA(14:1(9Z)/0:0) + Palmitoleyl-CoA => Coenzyme A + PA(14:1(9Z)/16:1(9Z)); enzyme: 1-acyl-sn-glycerol-3-phosphate acyltransferase (Agpat1)
5. PA(14:1(9Z)/16:1(9Z)) + Water => Phosphate + DG(14:1(9Z)/16:1(9Z)/0:0); enzyme: Phosphatidate phosphatase (wun)
6. Oleoyl-CoA + DG(14:1(9Z)/16:1(9Z)/0:0) => Coenzyme A + TG(14:1(9Z)/16:1(9Z)/18:1(9Z)); enzyme: O-acyltransferase (CG8112)

Linked pathways:
Glycolysis via Dihydroxyacetone phosphate

Proteins:
Putative phosphatidate phosphatase (wun, Q9V576); BcDNA.GH07066 (mino, Q9Y137); O-acyltransferase (CG8112, Q8MYW9); 1-acyl-sn-glycerol-3-phosphate acyltransferase (Agpat1, Q9VYJ4); Glycerol-3-phosphate dehydrogenase [NAD(+)], cytoplasmic (Gpdh, Q9VML0)

Metabolites:
Coenzyme A; DG(14:1(9Z)/16:1(9Z)/0:0); Dihydroxyacetone phosphate; Glycerol 3-phosphate; Hydrogen Ion; LPA(14:1(9Z)/0:0); Myristoleoyl-CoA; NAD; NADH; Oleoyl-CoA; PA(14:1(9Z)/16:1(9Z)); Palmitoleyl-CoA; Phosphate; TG(14:1(9Z)/16:1(9Z)/18:1(9Z)); Water

Pathway: De Novo Triacylglycerol Biosynthesis TG(14:1(9Z)/16:1(9Z)/18:1(9Z)) (SMP0095833, PW096856)